One subsystem of universe_grampos (cdanielmachado/carveme), a genome-scale metabolic model of an organism or community that the file does not name: 25 reactions.
The model file names no subsystems; reactions are grouped by the subsystem or pathway that their identifiers have in BiGG, VMH, KEGG or MetaCyc, so a group may be only a fragment of its pathway.

- Catechol + O2 -> 2-Hydroxymuconate semialdehyde in the cytosol. Catechol 2 3 dioxygenase (EC 1.13.11.2), no gene assigned. Rhea 17337, 17338; KEGG R00816; MetaNetX MNXR96456.
- 2-Hydroxymuconate semialdehyde + H2O + NAD+ -> 2-Hydroxymuconate + 3 H+ + NADH in the cytosol. 2 Hydroxymuconate semialdehyde (EC 1.2.1.85), no gene assigned. Rhea 34219, 34220; KEGG R02762; MetaNetX MNXR126712.
- 2-Hydroxymuconate <-> 4-oxalocrotonate in the cytosol. 4 oxalocrotonate tautomerase (EC 5.3.2.6), no gene assigned. Rhea 32211, 32212; KEGG R03966; MetaNetX MNXR126540.
- H+ + 4-oxalocrotonate -> CO2 + 2-Oxopent-4-enoate in the cytosol. 4 oxalocrotonate decarboxylase, no gene assigned. MetaNetX MNXR126192.
- 2-Hydroxymuconate semialdehyde + H2O -> Formate + 2 H+ + 2-Oxopent-4-enoate in the cytosol. 2 hydroxymuconic semi aldehyde (EC 3.7.1.9), no gene assigned. Rhea 14549, 14550; MetaNetX MNXR125782.
- H+ + M-Xylene + NADH + O2 -> 3-methylbenzyl alcohol + H2O + NAD+ in the cytosol. Toluene monooxygenase  pWW0 (EC 1.14.13.-), no gene assigned. KEGG R05443; MetaNetX MNXR101768.
- 3-methylbenzyl alcohol + NAD+ -> 3-Methylbenzaldehyde + H+ + NADH in the cytosol. Benzyl alcohol dehydrogenase (EC 1.1.1.21, 1.1.1.90), no gene assigned. KEGG R05347; MetaNetX MNXR94914.
- 3-Methylbenzaldehyde + H2O + NAD+ -> 2 H+ + M-toluate + NADH in the cytosol. Benzaldehyde dehydrogenase (EC 1.2.1.28, 1.2.1.3, 1.2.1.7), no gene assigned. MetaNetX MNXR94915.
- H+ + M-toluate + NADH + O2 -> 1,2-Dihydroxy-3-methylcyclohexa-3,5-dienecarboxylate + NAD+ in the cytosol. Benzoate 1 2 dioxygenase (EC 1.14.12.-, 1.14.12.10), no gene assigned. KEGG R05665; MetaNetX MNXR101758.
- 1,2-Dihydroxy-3-methylcyclohexa-3,5-dienecarboxylate + NAD+ -> 3-Methylcatechol + CO2 + NADH in the cytosol. 1 2 dihydrodihydroxybenzoate dehydrogenase (EC 1.3.1.-), no gene assigned. KEGG R05309; MetaNetX MNXR97354.
- 3-Methylcatechol + O2 -> 2-Hydroxy-6-keto-2,4-heptadienoate + H+ in the cytosol. Catechol 2 3 dioxygenase  m xylene (EC 1.13.11.-, 1.13.11.2, 1.13.11.39), no gene assigned. KEGG R04089; MetaNetX MNXR94919.
- 2-Hydroxy-6-keto-2,4-heptadienoate + H2O -> Acetate + H+ + 2-Oxopent-4-enoate in the cytosol. 2 hydroxymuconic semi aldehyde  m xylene (EC 3.7.1.-), no gene assigned. MetaNetX MNXR138521.
- H+ + NADH + O2 + P-methyltoluene -> 4-methylbenzyl alcohol + H2O + NAD+ in the cytosol. Toluene monooxygenase  pWW0 (EC 1.14.13.-), no gene assigned. KEGG R05288; MetaNetX MNXR103354.
- 4-methylbenzyl alcohol + NAD+ -> P-methylbenzaldehyde + H+ + NADH in the cytosol. Benzyl alcohol dehydrogenase (EC 1.1.1.21, 1.1.1.90), no gene assigned. KEGG R05282; MetaNetX MNXR95030.
- P-methylbenzaldehyde + H2O + NAD+ -> 2 H+ + NADH + P-toluate in the cytosol. Benzaldehyde dehydrogenase (EC 1.2.1.28, 1.2.1.3, 1.2.1.7), no gene assigned. MetaNetX MNXR95031.
- H+ + NADH + O2 + P-toluate -> Cis-1,2-Dihydroxy-4-methylcyclohexa-3,5-diene-1-carboxylate + NAD+ in the cytosol. Benzoate 1 2 dioxygenase (EC 1.14.12.-, 1.14.12.10), no gene assigned. KEGG R05290; MetaNetX MNXR103333.
- Cis-1,2-Dihydroxy-4-methylcyclohexa-3,5-diene-1-carboxylate + NAD+ -> 4-Methylcatechol + CO2 + NADH in the cytosol. 1 2 dihydrodihydroxybenzoate dehydrogenase (EC 1.3.1.67), no gene assigned. Rhea 24228, 24229; KEGG R05292; MetaNetX MNXR97355.
- 4-Methylcatechol + O2 -> H+ + 2-Hydroxy-5-methyl-cis,cis-muconic semialdehyde in the cytosol. Catechol 2 3 dioxygenase (EC 1.13.11.2), no gene assigned. KEGG R05295; MetaNetX MNXR95032.
- H2O + 2-Hydroxy-5-methyl-cis,cis-muconic semialdehyde + NAD+ -> 2 H+ + 2-Hydroxy-5-methyl-cis,cis-muconate + NADH in the cytosol. 2 Hydroxymuconate semialdehyde (EC 1.2.1.32, 1.2.1.85), no gene assigned. KEGG R05353; MetaNetX MNXR100670.
- 2-Hydroxy-5-methyl-cis,cis-muconate <-> 2-oxo-5-methyl-cis-muconate in the cytosol. 4 oxalocrotonate tautomerase  pXylene (EC 5.3.2.6), no gene assigned. KEGG R05389; MetaNetX MNXR95048.
- 2-oxo-5-methyl-cis-muconate + H+ -> 2-Hydroxy-cis-hex-2,4-dienoate + CO2 in the cytosol. 4 oxalocrotonate decarboxylase p xylene (EC 4.1.1.77), no gene assigned. KEGG R05374; MetaNetX MNXR137953.
- 2-Hydroxy-cis-hex-2,4-dienoate + H2O -> 4-Hydroxy-2-oxohexanoic acid in the cytosol. 2 oxopent 4 enoate hydratase p xylene (EC 4.2.1.132, 4.2.1.80), no gene assigned. KEGG R05864; MetaNetX MNXR138673.
- 4-Hydroxy-2-oxohexanoic acid -> Propanal + Pyruvate in the cytosol. 4-hydroxy-2-oxopentanoate aldolase(p-xylene) (EC 4.1.2.n4, 4.1.3.39, 4.1.3.43), no gene assigned. KEGG R05298; MetaNetX MNXR100680.
- H2O + 2-Hydroxy-5-methyl-cis,cis-muconic semialdehyde -> 2-Hydroxy-cis-hex-2,4-dienoate + Formate + H+ in the cytosol. 2 hydroxymuconic semi aldehyde  p xylene (EC 3.7.1.9), no gene assigned. KEGG R05865; MetaNetX MNXR138520.
- H+ + NADH + O2 + Toluene -> Benzyl alcohol + H2O + NAD+ in the cytosol. Toluene monooxygenase  pWW0 (EC 1.14.13, 1.14.13.), no gene assigned. MetaNetX MNXR105230.

Subsystem: Aromatic Compounds Degradation, Toluene Pathway